Cardiolipin Biosynthesis CL(18:4(6Z,9Z,12Z,15Z)/20:5(5Z,8Z,11Z,14Z,17Z)/14:0/18:2(9Z,12Z)) (SMP0660822)

Organism: Rattus norvegicus
Category: Metabolite Pathway / Metabolic

Description:
Cardiolipin (CL) is an important component of the inner mitochondrial membrane where it constitutes about 20% of the total lipid composition. It is essential for the optimal function of numerous enzymes that are involved in mitochondrial energy metabolism (Wikipedia). Cardiolipin biosynthesis occurs mainly in the mitochondria, but there also exists an alternative synthesis route for CDP-diacylglycerol that takes place in the endoplasmic reticulum. This second route may supplement this pathway. All membrane-localized enzymes are coloured dark green in the image. First, dihydroxyacetone phosphate (or glycerone phosphate) from glycolysis is used by the cytosolic enzyme glycerol-3-phosphate dehydrogenase [NAD(+)] to synthesize sn-glycerol 3-phosphate. Second, the mitochondrial outer membrane enzyme glycerol-3-phosphate acyltransferase esterifies an acyl-group to the sn-1 position of sn-glycerol 3-phosphate to form 1-acyl-sn-glycerol 3-phosphate (lysophosphatidic acid or LPA). Third, the enzyme 1-acyl-sn-glycerol-3-phosphate acyltransferase converts LPA into phosphatidic acid (PA or 1,2-diacyl-sn-glycerol 3-phosphate) by esterifying an acyl-group to the sn-2 position of the glycerol backbone. PA is then transferred to the inner mitochondrial membrane to continue cardiolipin synthesis. Fourth, magnesium-dependent phosphatidate cytidylyltransferase catalyzes the conversion of PA into CDP-diacylglycerol. Fifth, CDP-diacylglycerol--glycerol-3-phosphate 3-phosphatidyltransferase synthesizes phosphatidylglycerophosphate (PGP). Sixth, phosphatidylglycerophosphatase and protein-tyrosine phosphatase dephosphorylates PGP to form phosphatidylglycerol (PG). Last, cardiolipin synthase catalyzes the synthesis of cardiolipin by transferring a phosphatidyl group from a second CDP-diacylglycerol to PG. It requires a divalent metal cation cofactor.

References:
PMID 15057822, PMID 22673903, PMID 15489334, PMID 15632090